Cardiolipin Biosynthesis CL(18:0/20:2(11Z,14Z)/20:3(11Z,14Z,17Z)/20:2(11Z,14Z)) (SMP0213100)

Organism: Homo sapiens
Category: Metabolite Pathway / Metabolic

Summary
Cardiolipin (CL) is an important component of the inner mitochondrial membrane where it constitutes about 20% of the total lipid composition. It is essential for the optimal function of numerous enzymes that are involved in mitochondrial energy metabolism (Wikipedia). Cardiolipin biosynthesis occurs mainly in the mitochondria, but there also exists an alternative synthesis route for CDP-diacylglycerol that takes place in the endoplasmic reticulum. This second route may supplement this pathway. All membrane-localized enzymes are coloured dark green in the image. First, dihydroxyacetone phosphate (or glycerone phosphate) from glycolysis is used by the cytosolic enzyme glycerol-3-phosphate dehydrogenase [NAD(+)] to synthesize sn-glycerol 3-phosphate. Second, the mitochondrial outer membrane enzyme glycerol-3-phosphate acyltransferase esterifies an acyl-group to the sn-1 position of sn-glycerol 3-phosphate to form 1-acyl-sn-glycerol 3-phosphate (lysophosphatidic acid or LPA). Third, the enzyme 1-acyl-sn-glycerol-3-phosphate acyltransferase converts LPA into phosphatidic acid (PA or 1,2-diacyl-sn-glycerol 3-phosphate) by esterifying an acyl-group to the sn-2 position of the glycerol backbone. PA is then transferred to the inner mitochondrial membrane to continue cardiolipin synthesis. Fourth, magnesium-dependent phosphatidate cytidylyltransferase catalyzes the conversion of PA into CDP-diacylglycerol. Fifth, CDP-diacylglycerol--glycerol-3-phosphate 3-phosphatidyltransferase synthesizes phosphatidylglycerophosphate (PGP). Sixth, phosphatidylglycerophosphatase and protein-tyrosine phosphatase dephosphorylates PGP to form phosphatidylglycerol (PG). Last, cardiolipin synthase catalyzes the synthesis of cardiolipin by transferring a phosphatidyl group from a second CDP-diacylglycerol to PG. It requires a divalent metal cation cofactor.

Proteins
Glycerol-3-phosphate dehydrogenase [NAD(+)], cytoplasmic (GPD1, P21695); 1-Acyl-sn-glycerol-3-phosphate acyltransferase epsilon (AGPAT5, Q9NUQ2); Phosphatidate cytidylyltransferase 2 (CDS2, O95674); CDP-diacylglycerol--glycerol-3-phosphate 3-phosphatidyltransferase, mitochondrial (PGS1, Q32NB8); Phosphatidylglycerophosphatase and protein-tyrosine phosphatase 1 (PTPMT1, Q8WUK0); Cardiolipin synthase (CRLS1, Q9UJA2); Glycerol-3-phosphate acyltransferase

Genes in the diagram
GPAM

Metabolites
Coenzyme A; Cytidine monophosphate; Cytidine triphosphate; Dihydroxyacetone phosphate; Eicosadienoyl-CoA; Glycerol 3-phosphate; Heptadecanoyl-CoA; Hydrogen Ion; LysoPA(18:0/0:0); NAD; NADH; PA(18:0/20:2(11Z,14Z)); PG(16:0/16:0); Phosphate; Pyrophosphate; Water

Reactions among these elements
1. Dihydroxyacetone phosphate + NADH => Glycerol 3-phosphate + NAD; enzyme: Glycerol-3-phosphate dehydrogenase [NAD(+)], cytoplasmic (GPD1)
2. LysoPA(18:0/0:0) + Eicosadienoyl-CoA => Coenzyme A + PA(18:0/20:2(11Z,14Z)); enzyme: 1-Acyl-sn-glycerol-3-phosphate acyltransferase epsilon

References
PMID 16678169, PMID 21173190, PMID 22409430, PMID 18238778, PMID 24549054, PMID 7772607, PMID 14702039, PMID 17974005